NP_bin_6_pep (JianfengLiu1/Biohydrogen_GEMs_iMeta): Galactose metabolism
Organism: an organism or community that the file does not name
5 reactions and 4 genes.
The model file names no subsystems; reactions are grouped by the subsystem or pathway that their identifiers have in BiGG, VMH, KEGG or MetaCyc, so a group may be only a fragment of its pathway.

- D-Galactose 6-phosphate ⇌ D-Tagatose 6-phosphate in the cytosol. Galactose-6-phosphate isomerase, no gene assigned. MetaNetX MNXR99928.
- CTP + D-Tagatose 6-phosphate → CDP + H+ + D-Tagatose 1,6-biphosphate in the cytosol. CT6PT, encoded by NP_bin_6_GM001205.
- D-Tagatose 6-phosphate + UTP → H+ + D-Tagatose 1,6-biphosphate + UDP in the cytosol. UT6PT, encoded by NP_bin_6_GM001205.
- Beta D-Galactose → D-Galactose in the cytosol. Aldose 1-epimerase (galactose) (EC 5.1.3.3), encoded by NP_bin_6_GM000187 or NP_bin_6_GM000834. Rhea 28675, 28676; MetaNetX MNXR99987.
- Alpha-D-Galactose 1-phosphate + H+ + UTP ⇌ Diphosphate + UDPgalactose in the cytosol. Galactose 1 phosphate uridylyltransferase (EC 2.7.7.10, 2.7.7.64), encoded by NP_bin_6_GM001391. Rhea 14209, 14210; KEGG R00502; MetaNetX MNXR100014.